Pathway: Fatty acid metabolism - Corynebacterium striatum
KEGG pathway cstr01212
Organism: Corynebacterium striatum (Prokaryotes > Bacteria > Actinomycetota > Corynebacterium)
Projected from a reference pathway through KEGG orthologs, so not all of it need apply to this organism.
Class: Pathway map

## Fatty acid biosynthesis, elongation (module M00083, complete in this genome)
1. Acetyl-[acyl-carrier protein] + Malonyl-[acyl-carrier protein] => Acetoacetyl-[acp]. Acetyl-[acyl-carrier protein] + Malonyl-[acyl-carrier protein] <=> Acetoacetyl-[acp] + CO2 + Acyl-carrier protein (R04355, EC 2.3.1.-). Catalysed by fatty acid synthase, bacteria type: CBE89_03485, CBE89_12165.
2. Acetoacetyl-[acp] => (3R)-3-Hydroxybutanoyl-[acyl-carrier protein]. (3R)-3-Hydroxybutanoyl-[acyl-carrier protein] + NADP+ <=> Acetoacetyl-[acp] + NADPH + H+ (R04533, EC 1.1.1.100, 2.3.1.-). Catalysed by 3-oxoacyl-[acyl-carrier protein] reductase: CBE89_03075, CBE89_03925; fatty acid synthase, bacteria type: CBE89_03485, CBE89_12165.
3. (3R)-3-Hydroxybutanoyl-[acyl-carrier protein] => But-2-enoyl-[acyl-carrier protein]. (3R)-3-Hydroxybutanoyl-[acyl-carrier protein] <=> But-2-enoyl-[acyl-carrier protein] + H2O (R04428, EC 2.3.1.-). Catalysed by fatty acid synthase, bacteria type: CBE89_03485, CBE89_12165.
4. But-2-enoyl-[acyl-carrier protein] => Butyryl-[acp]. Butyryl-[acp] + NAD+ <=> But-2-enoyl-[acyl-carrier protein] + NADH + H+ (R04429, EC 2.3.1.-). Catalysed by fatty acid synthase, bacteria type: CBE89_03485, CBE89_12165.
5. Butyryl-[acp] + Malonyl-[acyl-carrier protein] => 3-Oxohexanoyl-[acp]. Butyryl-[acp] + Malonyl-[acyl-carrier protein] <=> 3-Oxohexanoyl-[acp] + CO2 + Acyl-carrier protein (R04952, EC 2.3.1.-). Catalysed by fatty acid synthase, bacteria type: CBE89_03485, CBE89_12165.
6. 3-Oxohexanoyl-[acp] => (3R)-3-Hydroxyhexanoyl-[acyl-carrier protein]. (3R)-3-Hydroxyhexanoyl-[acyl-carrier protein] + NADP+ <=> 3-Oxohexanoyl-[acp] + NADPH + H+ (R04953, EC 1.1.1.100, 2.3.1.-). Catalysed by 3-oxoacyl-[acyl-carrier protein] reductase: CBE89_03075, CBE89_03925; fatty acid synthase, bacteria type: CBE89_03485, CBE89_12165.
7. (3R)-3-Hydroxyhexanoyl-[acyl-carrier protein] => trans-Hex-2-enoyl-[acp]. (3R)-3-Hydroxyhexanoyl-[acyl-carrier protein] <=> trans-Hex-2-enoyl-[acp] + H2O (R04954, EC 2.3.1.-). Catalysed by fatty acid synthase, bacteria type: CBE89_03485, CBE89_12165.
8. trans-Hex-2-enoyl-[acp] => Hexanoyl-[acp]. Hexanoyl-[acp] + NAD+ <=> trans-Hex-2-enoyl-[acp] + NADH + H+ (R04955, EC 2.3.1.-). Catalysed by fatty acid synthase, bacteria type: CBE89_03485, CBE89_12165.
9. Hexanoyl-[acp] + Malonyl-[acyl-carrier protein] => 3-Oxooctanoyl-[acp]. Hexanoyl-[acp] + Malonyl-[acyl-carrier protein] <=> 3-Oxooctanoyl-[acp] + CO2 + Acyl-carrier protein (R04957, EC 2.3.1.-). Catalysed by fatty acid synthase, bacteria type: CBE89_03485, CBE89_12165.
10. 3-Oxooctanoyl-[acp] => (3R)-3-Hydroxyoctanoyl-[acyl-carrier protein]. (3R)-3-Hydroxyoctanoyl-[acyl-carrier protein] + NADP+ <=> 3-Oxooctanoyl-[acp] + NADPH + H+ (R04536, EC 1.1.1.100, 2.3.1.-). Catalysed by 3-oxoacyl-[acyl-carrier protein] reductase: CBE89_03075, CBE89_03925; fatty acid synthase, bacteria type: CBE89_03485, CBE89_12165.
11. (3R)-3-Hydroxyoctanoyl-[acyl-carrier protein] => trans-Oct-2-enoyl-[acp]. (3R)-3-Hydroxyoctanoyl-[acyl-carrier protein] <=> trans-Oct-2-enoyl-[acp] + H2O (R04537, EC 2.3.1.-). Catalysed by fatty acid synthase, bacteria type: CBE89_03485, CBE89_12165.
12. trans-Oct-2-enoyl-[acp] => Octanoyl-[acp]. Octanoyl-[acp] + NAD+ <=> trans-Oct-2-enoyl-[acp] + NADH + H+ (R04958, EC 2.3.1.-). Catalysed by fatty acid synthase, bacteria type: CBE89_03485, CBE89_12165.
13. Octanoyl-[acp] + Malonyl-[acyl-carrier protein] => 3-Oxodecanoyl-[acp]. Octanoyl-[acp] + Malonyl-[acyl-carrier protein] <=> 3-Oxodecanoyl-[acp] + CO2 + Acyl-carrier protein (R04960, EC 2.3.1.-). Catalysed by fatty acid synthase, bacteria type: CBE89_03485, CBE89_12165.
14. 3-Oxodecanoyl-[acp] => (3R)-3-Hydroxydecanoyl-[acyl-carrier protein]. (3R)-3-Hydroxydecanoyl-[acyl-carrier protein] + NADP+ <=> 3-Oxodecanoyl-[acp] + NADPH (R04534, EC 1.1.1.100, 2.3.1.-). Catalysed by 3-oxoacyl-[acyl-carrier protein] reductase: CBE89_03075, CBE89_03925; fatty acid synthase, bacteria type: CBE89_03485, CBE89_12165.
15. (3R)-3-Hydroxydecanoyl-[acyl-carrier protein] => trans-Dec-2-enoyl-[acp]. (3R)-3-Hydroxydecanoyl-[acyl-carrier protein] <=> trans-Dec-2-enoyl-[acp] + H2O (R04535, EC 2.3.1.-). Catalysed by fatty acid synthase, bacteria type: CBE89_03485, CBE89_12165.
16. trans-Dec-2-enoyl-[acp] => Decanoyl-[acp]. Decanoyl-[acp] + NAD+ <=> trans-Dec-2-enoyl-[acp] + NADH + H+ (R04961, EC 2.3.1.-). Catalysed by fatty acid synthase, bacteria type: CBE89_03485, CBE89_12165.
17. Decanoyl-[acp] + Malonyl-[acyl-carrier protein] => 3-Oxododecanoyl-[acp]. Decanoyl-[acp] + Malonyl-[acyl-carrier protein] <=> 3-Oxododecanoyl-[acp] + CO2 + Acyl-carrier protein (R04963, EC 2.3.1.-). Catalysed by fatty acid synthase, bacteria type: CBE89_03485, CBE89_12165.
18. 3-Oxododecanoyl-[acp] => (3R)-3-Hydroxydodecanoyl-[acyl-carrier protein]. (3R)-3-Hydroxydodecanoyl-[acyl-carrier protein] + NADP+ <=> 3-Oxododecanoyl-[acp] + NADPH + H+ (R04964, EC 1.1.1.100, 2.3.1.-). Catalysed by 3-oxoacyl-[acyl-carrier protein] reductase: CBE89_03075, CBE89_03925; fatty acid synthase, bacteria type: CBE89_03485, CBE89_12165.
19. (3R)-3-Hydroxydodecanoyl-[acyl-carrier protein] => trans-Dodec-2-enoyl-[acp]. (3R)-3-Hydroxydodecanoyl-[acyl-carrier protein] <=> trans-Dodec-2-enoyl-[acp] + H2O (R04965, EC 2.3.1.-). Catalysed by fatty acid synthase, bacteria type: CBE89_03485, CBE89_12165.
20. trans-Dodec-2-enoyl-[acp] => Dodecanoyl-[acyl-carrier protein]. Dodecanoyl-[acyl-carrier protein] + NAD+ <=> trans-Dodec-2-enoyl-[acp] + NADH + H+ (R04724, EC 2.3.1.-). Catalysed by fatty acid synthase, bacteria type: CBE89_03485, CBE89_12165.
21. Dodecanoyl-[acyl-carrier protein] + Malonyl-[acyl-carrier protein] => 3-Oxotetradecanoyl-[acp]. Dodecanoyl-[acyl-carrier protein] + Malonyl-[acyl-carrier protein] <=> 3-Oxotetradecanoyl-[acp] + CO2 + Acyl-carrier protein (R04726, EC 2.3.1.-). Catalysed by fatty acid synthase, bacteria type: CBE89_03485, CBE89_12165.
22. 3-Oxotetradecanoyl-[acp] => (3R)-3-Hydroxytetradecanoyl-[acyl-carrier protein]. (3R)-3-Hydroxytetradecanoyl-[acyl-carrier protein] + NADP+ <=> 3-Oxotetradecanoyl-[acp] + NADPH + H+ (R04566, EC 1.1.1.100, 2.3.1.-). Catalysed by 3-oxoacyl-[acyl-carrier protein] reductase: CBE89_03075, CBE89_03925; fatty acid synthase, bacteria type: CBE89_03485, CBE89_12165.
23. (3R)-3-Hydroxytetradecanoyl-[acyl-carrier protein] => trans-Tetradec-2-enoyl-[acp]. (3R)-3-Hydroxytetradecanoyl-[acyl-carrier protein] <=> trans-Tetradec-2-enoyl-[acp] + H2O (R04568, EC 2.3.1.-). Catalysed by fatty acid synthase, bacteria type: CBE89_03485, CBE89_12165.
24. trans-Tetradec-2-enoyl-[acp] => Tetradecanoyl-[acp]. Tetradecanoyl-[acp] + NAD+ <=> trans-Tetradec-2-enoyl-[acp] + NADH + H+ (R04966, EC 2.3.1.-). Catalysed by fatty acid synthase, bacteria type: CBE89_03485, CBE89_12165.
25. Tetradecanoyl-[acp] + Malonyl-[acyl-carrier protein] => 3-Oxohexadecanoyl-[acp]. Tetradecanoyl-[acp] + Malonyl-[acyl-carrier protein] <=> 3-Oxohexadecanoyl-[acp] + CO2 + Acyl-carrier protein (R04968, EC 2.3.1.-). Catalysed by fatty acid synthase, bacteria type: CBE89_03485, CBE89_12165.
26. 3-Oxohexadecanoyl-[acp] => (3R)-3-Hydroxypalmitoyl-[acyl-carrier protein]. (3R)-3-Hydroxypalmitoyl-[acyl-carrier protein] + NADP+ <=> 3-Oxohexadecanoyl-[acp] + NADPH + H+ (R04543, EC 1.1.1.100, 2.3.1.-). Catalysed by 3-oxoacyl-[acyl-carrier protein] reductase: CBE89_03075, CBE89_03925; fatty acid synthase, bacteria type: CBE89_03485, CBE89_12165.
27. (3R)-3-Hydroxypalmitoyl-[acyl-carrier protein] => trans-Hexadec-2-enoyl-[acp]. (3R)-3-Hydroxypalmitoyl-[acyl-carrier protein] <=> trans-Hexadec-2-enoyl-[acp] + H2O (R04544, EC 2.3.1.-). Catalysed by fatty acid synthase, bacteria type: CBE89_03485, CBE89_12165.
28. trans-Hexadec-2-enoyl-[acp] => Hexadecanoyl-[acp]. Hexadecanoyl-[acp] + NAD+ <=> trans-Hexadec-2-enoyl-[acp] + NADH + H+ (R04969, EC 2.3.1.-). Catalysed by fatty acid synthase, bacteria type: CBE89_03485, CBE89_12165.

## Fatty acid biosynthesis, initiation (module M00082, partly present)
1. Acetyl-CoA => Malonyl-CoA. ATP + Acetyl-CoA + HCO3- <=> ADP + Orthophosphate + Malonyl-CoA (R00742, EC 6.4.1.2). Catalysed by acetyl-CoA/propionyl-CoA/long-chain acyl-CoA carboxylase, biotin carboxylase, biotin carboxyl carrier protein: CBE89_10560, CBE89_10805.
2. Malonyl-CoA => Malonyl-[acyl-carrier protein]. Malonyl-CoA + Acyl-carrier protein <=> CoA + Malonyl-[acyl-carrier protein] (R01626, EC 2.3.1.-). Catalysed by fatty acid synthase, bacteria type: CBE89_03485, CBE89_12165.
3. From the substrate of step 1: Acetyl-CoA => Acetyl-[acyl-carrier protein]. Acetyl-CoA + Acyl-carrier protein <=> CoA + Acetyl-[acyl-carrier protein] (R01624, EC 2.3.1.-). Catalysed by fatty acid synthase, bacteria type: CBE89_03485, CBE89_12165.
4. Acetyl-[acyl-carrier protein] + Malonyl-[acyl-carrier protein] => Acetoacetyl-[acp]. Reaction R04355 (CBE89_03485, CBE89_12165), as in step 1 of module M00083.

## Further reactions
  Palmitoyl-CoA => trans-Hexadec-2-enoyl-CoA. Palmitoyl-CoA + FAD <=> trans-Hexadec-2-enoyl-CoA + FADH2 (R01279, EC 1.3.3.6). Catalysed by acyl-CoA oxidase: CBE89_03065.
  (S)-3-Hydroxyhexadecanoyl-CoA <=> 3-Oxopalmitoyl-CoA. (S)-3-Hydroxyhexadecanoyl-CoA + NAD+ <=> 3-Oxopalmitoyl-CoA + NADH + H+ (R04737, EC 1.1.1.35). Catalysed by 3-hydroxyacyl-CoA dehydrogenase: CBE89_10600.
  Tetradecanoyl-CoA => trans-Tetradec-2-enoyl-CoA. Tetradecanoyl-CoA + FAD <=> trans-Tetradec-2-enoyl-CoA + FADH2 (R03990, EC 1.3.3.6). Catalysed by acyl-CoA oxidase: CBE89_03065.
  (S)-3-Hydroxytetradecanoyl-CoA <=> 3-Oxotetradecanoyl-CoA. (S)-3-Hydroxytetradecanoyl-CoA + NAD+ <=> 3-Oxotetradecanoyl-CoA + NADH (R04739, EC 1.1.1.35). Catalysed by 3-hydroxyacyl-CoA dehydrogenase: CBE89_10600.
  Lauroyl-CoA => 2-trans-Dodecenoyl-CoA. Lauroyl-CoA + FAD <=> 2-trans-Dodecenoyl-CoA + FADH2 (R03857, EC 1.3.3.6). Catalysed by acyl-CoA oxidase: CBE89_03065.
  (S)-3-Hydroxydodecanoyl-CoA <=> 3-Oxododecanoyl-CoA. (S)-3-Hydroxydodecanoyl-CoA + NAD+ <=> 3-Oxododecanoyl-CoA + NADH + H+ (R04741, EC 1.1.1.35). Catalysed by 3-hydroxyacyl-CoA dehydrogenase: CBE89_10600.
  Decanoyl-CoA => trans-Dec-2-enoyl-CoA. Decanoyl-CoA + FAD <=> trans-Dec-2-enoyl-CoA + FADH2 (R04754, EC 1.3.3.6). Catalysed by acyl-CoA oxidase: CBE89_03065.
  (S)-Hydroxydecanoyl-CoA <=> 3-Oxodecanoyl-CoA. (S)-Hydroxydecanoyl-CoA + NAD+ <=> 3-Oxodecanoyl-CoA + NADH + H+ (R04743, EC 1.1.1.35). Catalysed by 3-hydroxyacyl-CoA dehydrogenase: CBE89_10600.
  Octanoyl-CoA => trans-Oct-2-enoyl-CoA. Octanoyl-CoA + FAD <=> trans-Oct-2-enoyl-CoA + FADH2 (R03777, EC 1.3.3.6). Catalysed by acyl-CoA oxidase: CBE89_03065.
  (S)-3-Hydroxyoctanoyl-CoA <=> 3-Oxooctanoyl-CoA. (S)-3-Hydroxyoctanoyl-CoA + NAD+ <=> 3-Oxooctanoyl-CoA + NADH + H+ (R04745, EC 1.1.1.35). Catalysed by 3-hydroxyacyl-CoA dehydrogenase: CBE89_10600.
  Hexanoyl-CoA => trans-Hex-2-enoyl-CoA. Hexanoyl-CoA + FAD <=> trans-Hex-2-enoyl-CoA + FADH2 (R04751, EC 1.3.3.6). Catalysed by acyl-CoA oxidase: CBE89_03065.
  (S)-Hydroxyhexanoyl-CoA <=> 3-Oxohexanoyl-CoA. (S)-Hydroxyhexanoyl-CoA + NAD+ <=> 3-Oxohexanoyl-CoA + NADH + H+ (R04748, EC 1.1.1.35). Catalysed by 3-hydroxyacyl-CoA dehydrogenase: CBE89_10600.
  3-Oxohexanoyl-CoA <=> Butanoyl-CoA + Acetyl-CoA. Acetyl-CoA + Butanoyl-CoA <=> CoA + 3-Oxohexanoyl-CoA (R01177, EC 2.3.1.9). Catalysed by acetyl-CoA C-acetyltransferase: CBE89_03070, CBE89_10595.
  Butanoyl-CoA <=> Crotonoyl-CoA. Butanoyl-CoA + FAD <=> FADH2 + Crotonoyl-CoA (R01175, EC 1.3.3.6). Catalysed by acyl-CoA oxidase: CBE89_03065.
  (S)-3-Hydroxybutanoyl-CoA <=> Acetoacetyl-CoA. (S)-3-Hydroxybutanoyl-CoA + NAD+ <=> Acetoacetyl-CoA + NADH + H+ (R01975, EC 1.1.1.35). Catalysed by 3-hydroxyacyl-CoA dehydrogenase: CBE89_10600.
  Acetoacetyl-CoA <=> Acetyl-CoA. 2 Acetyl-CoA <=> CoA + Acetoacetyl-CoA (R00238, EC 2.3.1.9). Catalysed by acetyl-CoA C-acetyltransferase: CBE89_03070, CBE89_10595.
  (6Z,9Z,12Z,15Z,18Z,21Z)-Tetracosahexaenoyl-CoA => (2E,6Z,9Z,12Z,15Z,18Z,21Z)-Tetracosaheptaenoyl-CoA. (6Z,9Z,12Z,15Z,18Z,21Z)-Tetracosahexaenoyl-CoA + Oxygen <=> (2E,6Z,9Z,12Z,15Z,18Z,21Z)-Tetracosaheptaenoyl-CoA + Hydrogen peroxide (R07934, EC 1.3.3.6). Catalysed by acyl-CoA oxidase: CBE89_03065.
  (6Z,9Z,12Z,15Z,18Z)-Tetracosapentaenoyl-CoA => (2E,6Z,9Z,12Z,15Z,18Z)-Tetracosahexaenoyl-CoA. (6Z,9Z,12Z,15Z,18Z)-Tetracosapentaenoyl-CoA + Oxygen <=> (2E,6Z,9Z,12Z,15Z,18Z)-Tetracosahexaenoyl-CoA + Hydrogen peroxide (R07950, EC 1.3.3.6). Catalysed by acyl-CoA oxidase: CBE89_03065.
  Hexadecanoic acid => Palmitoyl-CoA. ATP + Hexadecanoic acid + CoA <=> AMP + Palmitoyl-CoA + Diphosphate (R01280, EC 6.2.1.3). Catalysed by long-chain-fatty-acid---CoA ligase: CBE89_04295, CBE89_12140, CBE89_12155, CBE89_12160.
  Hexadecanoyl-[acp] => 3-Oxostearoyl-[acp]. Hexadecanoyl-[acp] + Malonyl-[acyl-carrier protein] <=> 3-Oxostearoyl-[acp] + Acyl-carrier protein + CO2 (R07762, EC 2.3.1.-). Catalysed by fatty acid synthase, bacteria type: CBE89_03485, CBE89_12165.
  3-Oxostearoyl-[acp] => (3R)-3-Hydroxyoctadecanoyl-[acyl-carrier protein]. 3-Oxostearoyl-[acp] + NADPH + H+ <=> (3R)-3-Hydroxyoctadecanoyl-[acyl-carrier protein] + NADP+ (R07763, EC 1.1.1.100, 2.3.1.-). Catalysed by 3-oxoacyl-[acyl-carrier protein] reductase: CBE89_03075, CBE89_03925; fatty acid synthase, bacteria type: CBE89_03485, CBE89_12165.
  (3R)-3-Hydroxyoctadecanoyl-[acyl-carrier protein] => (2E)-Octadecenoyl-[acp]. (3R)-3-Hydroxyoctadecanoyl-[acyl-carrier protein] <=> (2E)-Octadecenoyl-[acp] + H2O (R07764, EC 2.3.1.-). Catalysed by fatty acid synthase, bacteria type: CBE89_03485, CBE89_12165.
  (2E)-Octadecenoyl-[acp] => Octadecanoyl-[acyl-carrier protein]. (2E)-Octadecenoyl-[acp] + NADH + H+ <=> Octadecanoyl-[acyl-carrier protein] + NAD+ (R07765, EC 2.3.1.-). Catalysed by fatty acid synthase, bacteria type: CBE89_03485, CBE89_12165.
  Hexadecanoyl-[acp] => Palmitoyl-CoA. Hexadecanoyl-[acp] + CoA <=> Palmitoyl-CoA + Acyl-carrier protein (R10700, EC 2.3.1.-). Catalysed by fatty acid synthase, bacteria type: CBE89_03485, CBE89_12165.

## Modules complete in this genome
  beta-Oxidation, acyl-CoA synthesis (M00086)
  Fatty acid biosynthesis, elongation (M00083)
